SRR9222279.asm1 (Gibbons-Lab/2021_microbiome_course_data): Transport, extracellular
Organism: an organism or community that the file does not name
45 reactions and 36 genes.
The model file names no subsystems; reactions are grouped by the subsystem or pathway that their identifiers have in BiGG, VMH, KEGG or MetaCyc, so a group may be only a fragment of its pathway.

reaction | equation | compartment | EC | gene rule | PMID
12PPDRte: Assumed Passive Diffusion into Extracellular Space | (R)-Propane-1,2-diol [cytosol] ⇌ (R)-Propane-1,2-diol [extracellular space] | several | - | - | -
ABTt: L arabinitol transport via passive diffusion | L Arabinitol [extracellular space] ⇌ L Arabinitol [cytosol] | several | - | - | -
ABUTt2r: 4 aminobutyrate reversible transport in via proton symport | 4-Aminobutanoate [extracellular space] + H+ [extracellular space] → 4-Aminobutanoate [cytosol] + H+ [cytosol] | several | - | k141_29_208 | -
ACALDt: Acetaldehyde reversible transport | Acetaldehyde [extracellular space] ⇌ Acetaldehyde [cytosol] | several | - | none (spontaneous) | -
ACMANApts: N-acetyl-D-mannosamine transport via PTS | N-Acetyl-D-mannosamine [extracellular space] + Phosphoenolpyruvate [cytosol] → N-Acetyl-D-mannosamine 6-phosphate [cytosol] + Pyruvate [cytosol] | several | - | k141_24_168 or (k141_33_89 and k141_33_90) | -
ALAt2r: L alanine reversible transport via proton symport | L-Alanine [extracellular space] + H+ [extracellular space] → L-Alanine [cytosol] + H+ [cytosol] | several | - | k141_28_190 or k141_29_137 | -
ALAt4: Alanine-Sodium symporter | L-Alanine [extracellular space] + Sodium [extracellular space] → L-Alanine [cytosol] + Sodium [cytosol] | several | - | k141_17_73 or k141_28_190 or k141_29_137 | -
ARGt2r: L arganine reversible transport via proton symport | L-Arginine [extracellular space] + H+ [extracellular space] → L-Arginine [cytosol] + H+ [cytosol] | several | - | k141_17_73 or k141_29_208 | -
ARGt5r: ARGtiDF | L-Arginine [extracellular space] ⇌ L-Arginine [cytosol] | several | - | k141_17_73 | -
BTNt2i: Biotin uptake | Biotin [extracellular space] + H+ [extracellular space] → Biotin [cytosol] + H+ [cytosol] | several | - | k141_33_150 | -
BZt: Benzoate transport (diffusion) | Benzoate [extracellular space] ⇌ Benzoate [cytosol] | several | - | none (spontaneous) | -
CAATPS | ATP [cytosol] + 2 Calcium [cytosol] + H2O [cytosol] → ADP [cytosol] + 2 Calcium [extracellular space] + H+ [extracellular space] + Phosphate [cytosol] | several | - | k141_10_94 or k141_28_50 | -
CHLt2: Choline transport via proton symport | Choline [extracellular space] + H+ [extracellular space] → Choline [cytosol] + H+ [cytosol] | several | - | k141_26_1 or k141_29_164 | -
CO2t: CO2 transporter via diffusion | CO2 [extracellular space] ⇌ CO2 [cytosol] | several | - | none (spontaneous) | -
DRIBabc: Deoxyribose transport via ABC system | ATP [cytosol] + Deoxyribose [extracellular space] + H2O [cytosol] → ADP [cytosol] + Deoxyribose [cytosol] + H+ [cytosol] + Phosphate [cytosol] | several | - | k141_24_11 and k141_28_76 | -
ETHAt: Ethanolamine transport via diffusion  extracellular | Ethanolamine [extracellular space] ⇌ Ethanolamine [cytosol] | several | - | - | -
FE2t: Iron  II  transport | Fe2+ [extracellular space] → Fe2+ [cytosol] | several | - | k141_10_270 or k141_23_12 or k141_29_231 or k141_29_232 | -
FORt: Formate transport via diffusion | Formate [cytosol] → Formate [extracellular space] | several | - | k141_38_27 | -
FRUpts2: Fructose transport via PEP:Pyr PTS (f6p generating) | D-Fructose [extracellular space] + Phosphoenolpyruvate [cytosol] → D-Fructose 6-phosphate [cytosol] + Pyruvate [cytosol] | several | - | k141_17_8 or k141_24_45 or k141_29_26 or (k141_24_40 and k141_24_45) or (k141_24_41 and k141_24_44) or (k141_24_43 and k141_24_45) | -
FUMt2_2: Fumarate transport via proton symport (2 H) | Fumarate [extracellular space] + 2 H+ [extracellular space] → Fumarate [cytosol] + 2 H+ [cytosol] | several | - | k141_24_63 | -
GLYALDt: Glyceraldehyde facilitated diffusion | D-Glyceraldehyde [extracellular space] ⇌ D-Glyceraldehyde [cytosol] | several | - | k141_10_179 | -
GLYCt: Glycerol transport via channel | Glycerol [cytosol] ⇌ Glycerol [extracellular space] | several | - | k141_10_179 | -
GLYt2r: Glycine reversible transport via proton symport | Glycine [extracellular space] + H+ [extracellular space] → Glycine [cytosol] + H+ [cytosol] | several | - | k141_28_190 or k141_29_137 | -
GLYt4: Glycine transport via sodium symport | Glycine [extracellular space] + Sodium [extracellular space] → Glycine [cytosol] + Sodium [cytosol] | several | - | k141_28_190 | -
GUAt2r: Guanine reversible transport via proton symport | Guanine [extracellular space] + H+ [extracellular space] → Guanine [cytosol] + H+ [cytosol] | several | - | k141_24_36 | -
H2Ot: H2O transport via diffusion | H2O [extracellular space] ⇌ H2O [cytosol] | several | - | k141_10_179 (can also be spontaneous) | -
HMR_9638: HMR 9638 | 4-Aminobutanal [cytosol] ⇌ 4-Aminobutanal [extracellular space] | several | - | - | -
HXANt2r: Hypoxanthine reversible transport via proton symport | H+ [extracellular space] + Hypoxanthine [extracellular space] → H+ [cytosol] + Hypoxanthine [cytosol] | several | - | k141_24_36 | -
Kt2r: Potassium reversible transport  via proton symport | H+ [extracellular space] + Potassium [extracellular space] → H+ [cytosol] + Potassium [cytosol] | several | - | k141_24_57 | -
LYSt2r: L lysine reversible transport via proton symport | H+ [extracellular space] + L-Lysine [extracellular space] → H+ [cytosol] + L-Lysine [cytosol] | several | - | k141_29_208 | -
LYSt5r: LYStiDF | L-Lysine [extracellular space] ⇌ L-Lysine [cytosol] | several | - | k141_17_73 or k141_29_208 | -
MALTTTRabc: Maltotetraose transport via ABC system | ATP [cytosol] + H2O [cytosol] + Maltotetraose [extracellular space] → ADP [cytosol] + H+ [cytosol] + Maltotetraose [cytosol] + Phosphate [cytosol] | several | 3.6.3 | k141_28_219 | -
MALt2_2: Malate transport via proton symport (2 H) | 2 H+ [extracellular space] + L-Malate [extracellular space] → 2 H+ [cytosol] + L-Malate [cytosol] | several | - | k141_24_63 | -
NAt3_1: Sodium proton antiporter  HNA is 11 | H+ [extracellular space] + Sodium [cytosol] → H+ [cytosol] + Sodium [extracellular space] | several | - | k141_10_158 | -
NCAMUP: Nicotinamide acid uptake | Nicotinamide [extracellular space] ⇌ Nicotinamide [cytosol] | several | - | - | -
NH4t: Ammonia reversible transport | Ammonium [extracellular space] ⇌ Ammonium [cytosol] | several | - | k141_10_179 or k141_29_124 | -
OCDCEAt: Octadecenoate  n C181  transport in via uniport | Octadecenoate (n-C18:1) [extracellular space] ⇌ Octadecenoate (n-C18:1) [cytosol] | several | - | - | -
ORNt: Ornithine transport via diffusion | Ornithine [extracellular space] ⇌ Ornithine [cytosol] | several | - | k141_17_73 | -
ORNt2r: Orntithine reversible transport in via proton symport | H+ [extracellular space] + Ornithine [extracellular space] → H+ [cytosol] + Ornithine [cytosol] | several | - | k141_29_208 | -
PHEMEt: Heme transport | Protoheme [extracellular space] ⇌ Protoheme [cytosol] | several | - | - | -
PROt2r: L proline reversible transport via proton symport | H+ [extracellular space] + L-Proline [extracellular space] → H+ [cytosol] + L-Proline [cytosol] | several | - | k141_29_137 | -
SPMDt3i: Spermidine transport in via proton antiport | H+ [extracellular space] + Spermidine [cytosol] → H+ [cytosol] + Spermidine [extracellular space] | several | - | - | -
URAt: Uracil transport via facilated diffusion | Uracil [extracellular space] ⇌ Uracil [cytosol] | several | - | k141_29_153 | -
UREAt: Urea transport via facilitate diffusion | Urea [extracellular space] ⇌ Urea [cytosol] | several | - | k141_10_179 or k141_24_79 | -
XYLt: D xylose reversible transport | D-Xylose [extracellular space] ⇌ D-Xylose [cytosol] | several | - | k141_17_105 or k141_24_41 | -